One subsystem of Path2Models BMID000000142800, a genome-scale metabolic model of Dehalobacter sp. CF: 15 reactions and 11 genes.
The model assigns no subsystems; reactions are grouped by the KEGG pathway of their KEGG reaction, so a group may be only a fragment of its pathway. Arrows are two-way because the pipeline did not curate directions.

1. 1-Deoxy-D-xylulose-5-phosphate pyruvate-lyase (carboxylating), EC 2.2.1.7
   H(+) + pyruvate + D-glyceraldehyde 3-phosphate ⇌ CO(2) + 1-deoxy-D-xylulose 5-phosphate(2-)  (intracellular)
   Genes: DCF50_p521

2. 1-Deoxy-D-xylulose-5-phosphate isomeroreductase, EC 1.1.1.267
   H(+) + NADPH + 1-deoxy-D-xylulose 5-phosphate(2-) ⇌ 2-C-methyl-D-erythritol 4-phosphate(2-) + NADP(+)  (intracellular)
   Genes: DCF50_p2094

3. CTP: 2-C-Methyl-D-erythritol 4-phosphate cytidylyltransferase, EC 2.7.7.60
   H(+) + diphosphate(3-) + 4-CDP-2-C-methyl-D-erythritol(2-) ⇌ H(+) + 2-C-methyl-D-erythritol 4-phosphate(2-) + CTP(3-)  (intracellular)
   Genes: DCF50_p1927

4. dimethyallyl diphosphate:NADP+ oxidoreductase, EC 1.17.1.2
   Dimethylallyl diphosphate + H2O + NADP(+) ⇌ H(+) + NADPH + 1-hydroxy-2-methyl-2-(E)-butenyl 4-diphosphate  (intracellular)
   Genes: DCF50_p1049

5. (E)-4-hydroxy-3-methylbut-2-en-1-yl-diphosphate:oxidized ferredoxin oxidoreductase (hydrating), EC 1.17.7.1
   H(+) + 2-C-methyl-D-erythritol 2,4-cyclic diphosphate(2-) + 2 reduced ferredoxin ⇌ 2 oxidized ferredoxin + H2O + 1-hydroxy-2-methyl-2-(E)-butenyl 4-diphosphate  (intracellular)
   Genes: DCF50_p2092

6. R08210, EC 1.17.1.2
   Dimethylallyl diphosphate + H2O + NAD(+) ⇌ H(+) + NADH(2-) + 1-hydroxy-2-methyl-2-(E)-butenyl 4-diphosphate  (intracellular)
   Genes: DCF50_p1049

7. isopentenyl-diphosphate:NAD(P)+ oxidoreductase, EC 1.17.1.2
   H2O + NADP(+) + Isopentenyl diphosphate ⇌ H(+) + NADPH + 1-hydroxy-2-methyl-2-(E)-butenyl 4-diphosphate  (intracellular)
   Genes: DCF50_p1049

8. isopentenyl-diphosphate:NAD+ oxidoreductase, EC 1.17.1.2
   H2O + NAD(+) + Isopentenyl diphosphate ⇌ H(+) + NADH(2-) + 1-hydroxy-2-methyl-2-(E)-butenyl 4-diphosphate  (intracellular)
   Genes: DCF50_p1049

9. ATP:4-(Cytidine 5'-diphospho)-2-C-methyl-D-erythritol 2-phosphotransferase, EC 2.7.1.148
   H(+) + 4-CDP-2-C-methyl-D-erythritol 2-phosphate + ADP ⇌ 4-CDP-2-C-methyl-D-erythritol(2-) + ATP  (intracellular)
   Genes: DCF50_p317

10. 2-Phospho-4-(cytidine 5'-diphospho)-2-C-methyl-D-erythritol CMP-lyase (cyclizing), EC 4.6.1.12
   4-CDP-2-C-methyl-D-erythritol 2-phosphate ⇌ 2-C-methyl-D-erythritol 2,4-cyclic diphosphate(2-) + CMP  (intracellular)
   Genes: DCF50_p1927

11. GPPSYN-RXN, EC 2.5.1.1, 2.5.1.10, 2.5.1.29
   Dimethylallyl diphosphate + Isopentenyl diphosphate ⇌ Geranyl diphosphate + diphosphate(3-)  (intracellular)
   Genes: DCF50_p517

12. Geranyl-diphosphate:isopentenyl-diphosphate geranyltrans-transferase, EC 2.5.1.1, 2.5.1.10, 2.5.1.29
   Geranyl diphosphate + Isopentenyl diphosphate ⇌ diphosphate(3-) + Farnesyl diphosphate  (intracellular)
   Genes: DCF50_p517

13. (2E,6E)-farnesyl-diphosphate:isopentenyl-diphosphate cistransferase (adding 8 isopentenyl units), EC 2.5.1.31
   Farnesyl diphosphate + 8 Isopentenyl diphosphate ⇌ 8 diphosphate(3-) + Undecaprenyl diphosphate  (intracellular)
   Genes: DCF50_p1739 or DCF50_p2097

14. trans,trans-Farnesyl-diphosphate:isopentenyl-diphosphate farnesyltranstransferase, EC 2.5.1.29
   Farnesyl diphosphate + Isopentenyl diphosphate ⇌ diphosphate(3-) + Geranylgeranyl diphosphate  (intracellular)
   Genes: DCF50_p517

15. (2E,6E)-farnesyl-diphosphate:isopentenyl-diphosphate farnesyltranstransferase (adding 4 isopentenyl units), EC 2.5.1.30
   Farnesyl diphosphate + 4 Isopentenyl diphosphate ⇌ 4 diphosphate(3-) + all-trans-Heptaprenyl diphosphate  (intracellular)
   Genes: DCF50_p1031 or DCF50_p2335

Genes: DCF50_p521, DCF50_p2094, DCF50_p1927, DCF50_p317, DCF50_p2092, DCF50_p1049, DCF50_p517, DCF50_p1739, DCF50_p2097, DCF50_p1031, DCF50_p2335

Subsystem: Terpenoid backbone biosynthesis